Organism: Aromatoleum aromaticum
Category: Metabolite Pathway / Metabolic
Propagated by homology from SMP0631214

Summary:
Phospholipids are membrane components in E. coli. The major phospholipids of E. coli are phosphatidylethanolamine, phosphatidylglycerol, and cardiolipin. All phospholipids contain sn-glycerol-3-phosphate esterified with fatty acids at the sn-1 and sn-2 positions. The reaction starts from a glycerone phosphate (dihydroxyacetone phosphate) produced in glycolysis. The glycerone phosphate is transformed into an sn-glycerol 3-phosphate (glycerol 3 phosphate) by NADPH-driven glycerol-3-phosphate dehydrogenase. sn-Glycerol 3-phosphate is transformed to a 1-acyl-sn-glycerol 3-phosphate (lysophosphatidic acid). This can be achieved by an sn-glycerol-3-phosphate acyltransferase that interacts either with a long-chain acyl-CoA or with an acyl-[acp]. The 1-acyl-sn-glycerol 3-phosphate is transformed into a 1,2-diacyl-sn-glycerol 3-phosphate (phosphatidic acid) through a 1-acylglycerol-3-phosphate O-acyltransferase. This compound is then converted into a CPD-diacylglycerol through a CTP phosphatidate cytididyltransferase. CPD-diacylglycerol can be transformed either into an L-1-phosphatidylserine or an L-1-phosphatidylglycerol-phosphate through a phosphatidylserine synthase or a phosphatidylglycerophosphate synthase, respectively. The L-1-phosphatidylserine transforms into L-1-phosphatidylethanolamine through a phosphatidylserine decarboxylase. On the other hand, L-1-phosphatidylglycerol-phosphate gets transformed into an L-1-phosphatidyl-glycerol through a phosphatidylglycerophosphatase. These 2 products combine to produce a cardiolipin and an ethanolamine. The L-1 phosphatidyl-glycerol can also interact with cardiolipin synthase resulting in a glycerol and a cardiolipin.

Pathway: Cardiolipin Biosynthesis CL(14:0(3-OH)/18:1(9Z)/14:0(3-OH)/18:1(9Z)) (SMP0676344)